Tyrosine metabolism in Lactobacillus sakei subsp. sakei (strain 23K)
Subsystem of Path2Models BMID000000140363, a genome-scale metabolic model of Lactobacillus sakei subsp. sakei (strain 23K). It holds 4 reactions and 12 genes.
The model assigns no subsystems; reactions are grouped by the KEGG pathway of their KEGG reaction, so a group may be only a fragment of its pathway. Arrows are two-way because the pipeline did not curate directions.

- H(+) + CoA + p-Hydroxyphenylacetylglycine ⇌ glycine + 4-Hydroxyphenylacetyl-CoA in the intracellular. R04777 (EC 2.3.1.-), encoded by LSA0224 or LSA1349. KEGG R04777.
- H(+) + S-adenosyl-L-homocysteine + Hordenine ⇌ S-adenosyl-L-methionine + N-methyltyraminium in the intracellular. R03943 (EC 2.1.1.-), encoded by LSA1267 or LSA1388 or LSA1439 or LSA1479. KEGG R03943.
- 3,4-dihydroxyphenylethyleneglycol + NAD(+) ⇌ H(+) + NADH(2-) + 3,4-dihydroxymandelaldehyde in the intracellular. 3,4-dihydroxyphenylethyleneglycol:NAD+ oxidoreductase (EC 1.1.1.1), encoded by LSA0258 or LSA0379 or LSA0925 or LSA1364 or LSA1702. KEGG R04880.
- H(+) + NADH(2-) + (4-hydroxyphenyl)acetaldehyde ⇌ 2-(4-hydroxyphenyl)ethanol + NAD(+) in the intracellular. 4-Hydroxyphenylethanol:NAD+ oxidoreductase (EC 1.1.1.1, 1.1.1.90), encoded by LSA0542. KEGG R04304.